# Quorum sensing - Nitratidesulfovibrio vulgaris RCH1
KEGG pathway dvg02024
Organism: Nitratidesulfovibrio vulgaris RCH1 (Prokaryotes > Bacteria > Thermodesulfobacteriota > Nitratidesulfovibrio)
Projected from a reference pathway through KEGG orthologs, so not all of it need apply to this organism.
Class: Cellular Processes > Cellular community - prokaryotes

Genes
* Deval_0426: Anthranilate synthase [K01657; EC 4.1.3.27]
* Deval_0427: glutamine amidotransferase of anthranilate synthase [K01658; EC 4.1.3.27]
* Deval_2567: extracellular solute-binding protein family 1 [K02055]
* Deval_2839: binding-protein-dependent transport systems inner membrane component [K02054]
* Deval_0262: ABC transporter related protein [K02052]
* Deval_0655: Extracellular ligand-binding receptor [K01999]
* Deval_0679: Extracellular ligand-binding receptor [K01999]
* Deval_2535: Extracellular ligand-binding receptor [K01999]
* Deval_0502: Extracellular ligand-binding receptor [K01999]
* Deval_0534: Extracellular ligand-binding receptor [K01999]
* Deval_0656: inner-membrane translocator [K01997]
* Deval_2534: inner-membrane translocator [K01997]
* Deval_0503: inner-membrane translocator [K01997]
* Deval_0504: inner-membrane translocator [K01998]
* Deval_0657: inner-membrane translocator [K01998]
* Deval_2533: inner-membrane translocator [K01998]
* Deval_0658: ABC transporter related protein [K01995]
* Deval_2532: ABC transporter related protein [K01995]
* Deval_0505: ABC transporter related protein [K01995]
* Deval_0506: ABC transporter related protein [K01996]
* Deval_0659: ABC transporter related protein [K01996]
* Deval_2531: ABC transporter related protein [K01996]
* Deval_2141: metallo-beta-lactamase family protein [K13075; EC 3.1.1.81]
* Deval_1838: AMP-dependent synthetase and ligase [K01897; EC 6.2.1.3]
* Deval_2882: AMP-dependent synthetase and ligase [K01897; EC 6.2.1.3]
* Deval_2875: transcriptional regulator, Crp/Fnr family [K10914]
* Deval_1109: riboflavin biosynthesis protein RibD [K11752; EC 3.5.4.26, 1.1.1.193]
* Deval_2818: protein of unknown function DUF606 [K09936]
* Deval_0090: RND efflux system, outer membrane lipoprotein, NodT family [K18139]
* Deval_2599: RND efflux system, outer membrane lipoprotein, NodT family [K18139]
* Deval_1937: extracellular solute-binding protein family 5 [K02035]
* Deval_0194: extracellular solute-binding protein family 5 [K02035]
* Deval_2271: binding-protein-dependent transport systems inner membrane component [K02033]
* Deval_0193: binding-protein-dependent transport systems inner membrane component [K02033]
* Deval_0192: binding-protein-dependent transport systems inner membrane component [K02034]
* Deval_2272: binding-protein-dependent transport systems inner membrane component [K02034]
* Deval_0191: oligopeptide/dipeptide ABC transporter, ATPase subunit [K02031]
* Deval_2378: oligopeptide/dipeptide ABC transporter, ATPase subunit [K02031]
* Deval_0190: oligopeptide/dipeptide ABC transporter, ATPase subunit [K02032]
* Deval_3033: oligopeptide/dipeptide ABC transporter, ATPase subunit [K02032]
* Deval_0995: membrane protein insertase, YidC/Oxa1 family [K03217]
* Deval_2698: preprotein translocase, SecE subunit [K03073]
* Deval_1616: preprotein translocase, SecG subunit [K03075]
* Deval_1218: preprotein translocase, SecY subunit [K03076]
* Deval_1483: preprotein translocase, YajC subunit [K03210]
* Deval_0757: preprotein translocase, SecA subunit [K03070; EC 7.4.2.8]
* Deval_2827: signal recognition particle-docking protein FtsY [K03110]
* Deval_0772: signal recognition particle protein [K03106; EC 3.6.5.4]
